One subsystem of AAA278O22Balanced (celawson87/reverseEcology), a genome-scale metabolic model of an organism or community that the file does not name: 4 reactions and 8 genes.

- TTP + Glucose-1-phosphate ⇌ dTDPglucose + PPi in the cytoplasm. dTTP:alpha-D-glucose-1-phosphate thymidylyltransferase (EC 2.7.7.24, 2.7.7.33), encoded by kb|g.236177.CDS.507.
- dTDPglucose → H2O + dTDP-4-oxo-6-deoxy-D-glucose in the cytoplasm. dTDPglucose 4,6-hydro-lyase (EC 4.2.1.46), encoded by kb|g.236177.CDS.508 or kb|g.236177.CDS.506 or kb|g.236177.CDS.495 or kb|g.236177.CDS.481.
- dTDP-4-oxo-6-deoxy-D-glucose ⇌ dTDP-4-oxo-L-rhamnose in the cytoplasm. dTDP-4-dehydro-6-deoxy-D-glucose 3,5-epimerase (EC 5.1.3.13), encoded by kb|g.236177.CDS.510.
- NADP + dTDP-rhamnose ⇌ H+ + NADPH + dTDP-4-oxo-L-rhamnose in the cytoplasm. dTDP-6-deoxy-L-mannose:NADP+ 4-oxidoreductase (EC 1.1.1.133), encoded by kb|g.236177.CDS.67 or kb|g.236177.CDS.509.

Subsystem: dTDP-rhamnose synthesis|Rhamnose containing glycans|linker unit-arabinogalactan synthesis